Pathway: Cysteine and methionine metabolism - Salinibacterium sp. UTAS2018
KEGG pathway sala00270
Organism: Salinibacterium sp. UTAS2018 (Prokaryotes > Bacteria > Actinomycetota > Salinibacterium)
Projected from a reference pathway through KEGG orthologs, so not all of it need apply to this organism.
Only part of this genome's gene assignments is listed here.
Class: Metabolism > Amino acid metabolism

## Cysteine biosynthesis, serine => cysteine (module M00021, complete in this genome)
1. L-Serine <=> O-Acetyl-L-serine. L-Serine + Acetyl-CoA <=> O-Acetyl-L-serine + CoA (R00586, EC 2.3.1.30). Catalysed by serine O-acetyltransferase: cysE (ESZ53_08040).
2. O-Acetyl-L-serine + Hydrogen sulfide => L-Cysteine. O-Acetyl-L-serine + Hydrogen sulfide <=> L-Cysteine + Acetate (R00897, EC 2.5.1.47). Catalysed by cysteine synthase: cysK (ESZ53_08045).

## Methionine biosynthesis, aspartate => homoserine => methionine (module M00017, partly present)
1. L-Aspartate => 4-Phospho-L-aspartate. ATP + L-Aspartate <=> ADP + 4-Phospho-L-aspartate (R00480, EC 2.7.2.4). Catalysed by aspartate kinase: ESZ53_12210.
2. 4-Phospho-L-aspartate => L-Aspartate 4-semialdehyde. L-Aspartate 4-semialdehyde + Orthophosphate + NADP+ <=> 4-Phospho-L-aspartate + NADPH + H+ (R02291, EC 1.2.1.11). Catalysed by aspartate-semialdehyde dehydrogenase: ESZ53_12215.
3. L-Aspartate 4-semialdehyde <=> L-Homoserine. L-Homoserine + NAD+ <=> L-Aspartate 4-semialdehyde + NADH + H+ (R01773, EC 1.1.1.3). Catalysed by homoserine dehydrogenase: ESZ53_00885. Alternatively: L-Homoserine + NADP+ <=> L-Aspartate 4-semialdehyde + NADPH + H+ (R01775, EC 1.1.1.3). Catalysed by homoserine dehydrogenase: ESZ53_00885.
4. L-Homoserine <=> O-Succinyl-L-homoserine. Succinyl-CoA + L-Homoserine <=> CoA + O-Succinyl-L-homoserine (R01777, EC 2.3.1.46). Catalysed by homoserine O-acetyltransferase/O-succinyltransferase: ESZ53_01060.
5. O-Succinyl-L-homoserine => L-Cystathionine. Reaction R03260.
6. From the product of step 3: L-Homoserine => O-Phospho-L-homoserine. ATP + L-Homoserine <=> ADP + O-Phospho-L-homoserine (R01771, EC 2.7.1.39). Catalysed by homoserine kinase: ESZ53_00875.
7. O-Phospho-L-homoserine => L-Cystathionine. Reaction R13363.
8. L-Cystathionine => L-Homocysteine. L-Cystathionine + H2O <=> L-Homocysteine + Ammonia + Pyruvate (R01286, EC 4.4.1.13). Catalysed by cysteine-S-conjugate beta-lyase: ESZ53_13705.
9. L-Homocysteine => L-Methionine. Reaction R00946 or R04405.

## Methionine degradation (module M00035, partly present)
1. L-Methionine => S-Adenosyl-L-methionine. Orthophosphate + Diphosphate + S-Adenosyl-L-methionine <=> ATP + L-Methionine + H2O (R00177, EC 2.5.1.6). Catalysed by S-adenosylmethionine synthetase: ESZ53_02905.
2. S-Adenosyl-L-methionine => S-Adenosyl-L-homocysteine. Reaction R04858.
3. S-Adenosyl-L-homocysteine => L-Homocysteine. S-Adenosyl-L-homocysteine + H2O <=> Adenosine + L-Homocysteine (R00192, EC 3.13.2.1). Catalysed by adenosylhomocysteinase: ESZ53_12280, ESZ53_12615.
4. L-Serine + L-Homocysteine => L-Cystathionine. Reaction R01290.

## Further reactions
* L-Methionine => Methanethiol. L-Methionine + H2O <=> Methanethiol + Ammonia + 2-Oxobutanoate (R00654, EC 4.4.1.11). Catalysed by methionine-gamma-lyase: ESZ53_06400.
* Methanethiol => L-Methionine. O-Acetyl-L-homoserine + Methanethiol <=> L-Methionine + Acetate (R00651, EC 2.5.1.49). Catalysed by O-acetylhomoserine (thiol)-lyase: ESZ53_01055, ESZ53_12930.
* L-Homoserine => O-Acetyl-L-homoserine. Acetyl-CoA + L-Homoserine <=> CoA + O-Acetyl-L-homoserine (R01776, EC 2.3.1.31). Catalysed by homoserine O-acetyltransferase/O-succinyltransferase: ESZ53_01060.
* O-Acetyl-L-homoserine => L-Homocysteine. O-Acetyl-L-homoserine + Hydrogen sulfide <=> L-Homocysteine + Acetate (R01287, EC 2.5.1.49). Catalysed by O-acetylhomoserine (thiol)-lyase: ESZ53_01055, ESZ53_12930.
* O-Acetyl-L-homoserine => L-Homocysteine. O-Acetyl-L-homoserine + Thiosulfate + Thioredoxin + H+ <=> L-Homocysteine + Sulfite + Thioredoxin disulfide + Acetate (R02026). Catalysed by O-acetylhomoserine (thiol)-lyase: ESZ53_01055, ESZ53_12930.
* 2-Oxobutanoate <=> (S)-2-Aminobutanoate. (S)-2-Aminobutanoate + 2-Oxoglutarate <=> 2-Oxobutanoate + L-Glutamate (R10991, EC 2.6.1.42). Catalysed by branched-chain amino acid aminotransferase: ESZ53_05390.
* L-Cysteine <=> Pyruvate. L-Cysteine + H2O <=> Hydrogen sulfide + Pyruvate + Ammonia (R00782, EC 4.4.1.13). Catalysed by cysteine-S-conjugate beta-lyase: ESZ53_13705.
* 3-Sulfino-L-alanine <=> L-Alanine + Sulfur dioxide (R00863, EC 4.1.1.12). Catalysed by aspartate 4-decarboxylase: ESZ53_11080.
* 3-Sulfino-L-alanine => 3-Sulfinylpyruvate. 3-Sulfino-L-alanine + 2-Oxoglutarate <=> 3-Sulfinylpyruvate + L-Glutamate (R02619, EC 2.6.1.1). Catalysed by aspartate aminotransferase: ESZ53_12035.
* Mercaptopyruvate => 3-Mercaptolactate. 3-Mercaptolactate + NAD+ <=> Mercaptopyruvate + NADH + H+ (R03104, EC 1.1.1.27). Catalysed by L-lactate dehydrogenase: ESZ53_13710.
* Mercaptopyruvate => Pyruvate. Mercaptopyruvate + Thioredoxin <=> Hydrogen sulfide + Pyruvate + Thioredoxin disulfide (R03105, EC 2.8.1.2). Catalysed by thiosulfate/3-mercaptopyruvate sulfurtransferase: ESZ53_03170, ESZ53_13845.
* L-Cysteine <=> Mercaptopyruvate. L-Cysteine + 2-Oxoglutarate <=> Mercaptopyruvate + Glutamate (R00896, EC 2.6.1.1). Catalysed by aspartate aminotransferase: ESZ53_12035.
* L-Cysteate <=> 3-Sulfopyruvate. L-Cysteate + 2-Oxoglutarate <=> 3-Sulfopyruvate + L-Glutamate (R02433, EC 2.6.1.1). Catalysed by aspartate aminotransferase: ESZ53_12035.
* L-Cystine => Thiocysteine. L-Cystine + H2O <=> Pyruvate + Ammonia + Thiocysteine (R02408, EC 4.4.1.13). Catalysed by cysteine-S-conjugate beta-lyase: ESZ53_13705.
* L-Serine => Dehydroalanine. L-Serine <=> Dehydroalanine + H2O (R00590, EC 4.3.1.17). Catalysed by L-serine dehydratase: ESZ53_01155.
* O-Phospho-L-serine <=> 3-Phosphonooxypyruvate. O-Phospho-L-serine + 2-Oxoglutarate <=> 3-Phosphonooxypyruvate + L-Glutamate (R04173, EC 2.6.1.52). Catalysed by phosphoserine aminotransferase: ESZ53_06200.
* 3-Phosphonooxypyruvate <=> 3-Phospho-D-glycerate. 3-Phospho-D-glycerate + NAD+ <=> 3-Phosphonooxypyruvate + NADH + H+ (R01513, EC 1.1.1.95). Catalysed by D-3-phosphoglycerate dehydrogenase / 2-oxoglutarate reductase: ESZ53_05405.
* O-Phospho-L-serine => L-Cysteine. O-Phospho-L-serine + Hydrogen sulfide <=> L-Cysteine + Orthophosphate (R07274, EC 2.5.1.47). Catalysed by cysteine synthase: cysK.

## Modules complete in this genome
* Cysteine biosynthesis, serine => cysteine (M00021)
